Path2Models BMID000000142806: Arachidonic acid metabolism
Organism: Sinorhizobium meliloti 2011
1 reaction and 1 gene.
The model assigns no subsystems; reactions are grouped by the KEGG pathway of their KEGG reaction, so a group may be only a fragment of its pathway. Arrows are two-way because the pipeline did not curate directions.

- H(+) + an L-amino acid + leukotriene C4 <-> 5-L-glutamyl amino acid + leukotriene D4 in the intracellular. (5-Glutamyl)-peptide:amino-acid 5-glutamyltransferase (EC 2.3.2.2), encoded by SM2011_b20585.